phosphatidylcholine biosynthesis II in Ectocarpus
Subsystem of fwgem Ectocarpus sp6 SP, a genome-scale metabolic model of Ectocarpus. It holds 5 reactions and 6 genes.

reaction | equation | compartment | EC | gene rule | PMID
phosphoethanolamine N-methyltransferase | S-adenosyl-L-methionine + O-phosphoethanolamine => H+ + S-adenosyl-L-homocysteine + N-methylethanolamine phosphate | cytosol | - | Ecto_sp6_S_contig8_17167_1 | -
phosphoethanolamine N-methyltransferase | S-adenosyl-L-methionine + N-methylethanolamine phosphate => H+ + N-dimethylethanolamine phosphate + S-adenosyl-L-homocysteine | cytosol | - | Ecto_sp6_S_contig8_17167_1 | -
phosphoethanolamine N-methyltransferase | N-dimethylethanolamine phosphate + S-adenosyl-L-methionine => H+ + phosphocholine + S-adenosyl-L-homocysteine | cytosol | - | Ecto_sp6_S_contig8_17167_1 | -
CTP:choline-phosphate cytidylyltransferase | CTP + phosphocholine + H+ => CDP-choline + diphosphate | cytosol | - | (Ecto_sp6_S_contig13_2764_1) or (Ecto_sp6_S_contig72_16392_1) | -
diacylglycerol cholinephosphotransferase | a 1,2-diacyl-sn-glycerol + CDP-choline <=> a phosphatidylcholine + CMP + H+ | cytosol | - | (Ecto_sp6_S_contig139_3379_1 and Ecto_sp6_S_contig159_4363_1) or (Ecto_sp6_S_contig31_9432_1) | -